AGORA 1.03 Staphylococcus arlettae CVD059: Cell wall biosynthesis
Organism: Staphylococcus arlettae CVD059
76 reactions and 33 genes.

1. R07384
   CMP + 2 proton + Plasmenylethanolamine ⇌ 1-Alkenyl-2-acylglycerol + CDP-ethanolamine(1-)  (cytosol)
   Genes: g.25560.CDS.2355

2. CDP-glycerol polyglycerophosphate glycerophosphotransferase
   N-Acetyl-beta-D-mannosaminyl-1,4-N-acetyl-D- glucosaminyldiphosphoundecaprenol + 45 CDPglycerol ⇌ 45 CMP + 45 proton + Prenol-45n teichoic acid  (cytosol)
   Genes: unknown gene and g.25560.CDS.476

3. D-alanine-polyphosphoribitol ligase
   45 D-alanine + 45 ATP + Prenol-45n teichoic acid → 45 AMP + 45 Water + 45 Diphosphate + Prenol-45n teichoic acid-alanine substituted  (cytosol)
   Genes: g.25560.CDS.651 and g.25560.CDS.318 and g.25560.CDS.516 and g.25560.CDS.980

4. Teichoic acid D-alanine substituted export
   Peptidoglycan polymer (n-1 subunits) + Prenol-45n teichoic acid-alanine substituted ⇌ glycerol teichoic acid (n=45), linked, D-ala substituted + Undecaprenyl phosphate  (cytosol)
   Genes: (g.25560.CDS.1335 or g.25560.CDS.615) and (g.25560.CDS.489 or g.25560.CDS.1304)

5. UDP-N-acetylglucosamine:undecaprenylphosphate N-acetylglucosamine -1-phosphate transferase
   UDP-N-acetyl-alpha-D-glucosamine(2-) + Undecaprenyl phosphate → UMP + Undecaprenyl diphospho N-acetyl-glucosamine  (cytosol)
   Genes: g.25560.CDS.1382

6. Minor teichoic acid synthesis (n=30)
   Water + 30 UDP-N-acetyl-D-galactosamine(2-) + 30 UDPglucose ⇌ minor teichoic acid (acetylgalactosamine glucose phosphate, n=30) + 30 UDP + 30 UMP  (cytosol)
   Genes: unknown gene

7. phospho-N-acetylmuramoyl-pentapeptide-transferase (gamma-glutamate), EC 2.7.8.13
   UDP-N-acetylmuramoyl-L-alanyl-gamma-D-glutamyl-L-lysyl-D-alanyl-D-alanine + Undecaprenyl phosphate → Undecaprenyl-diphospho-N-acetylmuramoyl-L-alanyl-gamma-D-glutamyl-L-lysyl-D-alanyl-D-alanine + UMP  (cytosol)
   Genes: g.25560.CDS.2355

8. UDP-N-acetylglucosamine-N-acetylmuramyl-(pentapeptide)pyrophosphoryl-undecaprenol N-acetylglucosamine transferase, EC 2.4.1.227
   Undecaprenyl-diphospho-N-acetylmuramoyl-L-alanyl-gamma-D-glutamyl-L-lysyl-D-alanyl-D-alanine + UDP-N-acetyl-alpha-D-glucosamine(2-) → proton + Undecaprenyl-diphospho-N-acetylmuramoyl-(N-acetylglucosamine)-L-alanyl-gamma-D-glutamyl-L-lysyl-D-alanyl-D-alanine + UDP  (cytosol)
   Genes: g.25560.CDS.2006

9. glutamine synthetase (uaaGgla), EC 6.3.1.2, 6.3.5.-
   ATP + Ammonium + Undecaprenyl-diphospho-N-acetylmuramoyl-(N-acetylglucosamine)-L-alanyl-gamma-D-glutamyl-L-lysyl-D-alanyl-D-alanine → ADP + proton + hydrogenphosphate + Undecaprenyl-diphospho-N-acetylmuramoyl-(N-acetylglucosamine)-L-alanyl-D-isoglutaminyl-L-lysyl-D-alanyl-D-alanine  (cytosol)
   Genes: g.25560.CDS.2214

10. phospho-N-acetylmuramoyl-pentapeptide-transferase (meso-2,6-diaminopimelate), EC 2.7.8.13
   Undecaprenyl phosphate + UDP-N-acetylmuramoyl-L-alanyl-D-glutamyl-meso-2,6-diaminopimeloyl-D-alanyl-D-alanine → Undecaprenyl-diphospho-N-acetylmuramoyl-L-alanyl-D-glutamyl-meso-2,6-diaminopimeloyl-D-alanyl-D-alanine + UMP  (cytosol)
   Genes: g.25560.CDS.2355

11. UDP-N-acetylglucosamine-N-acetylmuramyl-(pentapeptide)pyrophosphoryl-undecaprenol N-acetylglucosamine transferase, EC 2.4.1.227
   UDP-N-acetyl-alpha-D-glucosamine(2-) + Undecaprenyl-diphospho-N-acetylmuramoyl-L-alanyl-D-glutamyl-meso-2,6-diaminopimeloyl-D-alanyl-D-alanine → proton + Undecaprenyl-diphospho-N-acetylmuramoyl-(N-acetylglucosamine)-L-ala-D-glu-meso-2,6-diaminopimeloyl-D-ala-D-ala + UDP  (cytosol)
   Genes: g.25560.CDS.2006

12. glutamine synthetase (uaagmda), EC 6.3.1.2
   ATP + Ammonium + Undecaprenyl-diphospho-N-acetylmuramoyl-(N-acetylglucosamine)-L-ala-D-glu-meso-2,6-diaminopimeloyl-D-ala-D-ala → ADP + proton + hydrogenphosphate + Undecaprenyl-diphospho-N-acetylmuramoyl-(N-acetylglucosamine)-L-alanyl-D-glutaminyl-meso-2,6-diaminopimeloyl-D-alanyl-D-alanine  (cytosol)
   Genes: g.25560.CDS.2214

13. Peptidoglycan subunit synthesis
   Peptidoglycan polymer (n-1 subunits) + proton + Undecaprenyl-diphospho-N-acetylmuramoyl-(N-acetylglucosamine)-L-ala-D-glu-meso-2,6-diaminopimeloyl-D-ala-D-ala → Peptidoglycan polymer (n subunits) + carbon dioxide + Undecaprenyl diphosphate  (cytosol)
   Genes: g.25560.CDS.2471 or g.25560.CDS.1771

14. undecaprenyl-diphosphatase
   Water + Undecaprenyl diphosphate → proton + hydrogenphosphate + Undecaprenyl phosphate  (cytosol)
   Genes: g.25560.CDS.345

15. Teichoic acid glucose substituted export
   Peptidoglycan polymer (n-1 subunits) + Prenol-45n teichoic acid-glucose substituted ⇌ glycerol teichoic acid (n=45), linked, glucose substituted + Undecaprenyl phosphate  (cytosol)
   Genes: (g.25560.CDS.489 or g.25560.CDS.1304) and (g.25560.CDS.1335 or g.25560.CDS.615)

16. Teichoic acid unsubstituted export
   Peptidoglycan polymer (n-1 subunits) + Prenol-45n teichoic acid ⇌ glycerol teichoic acid (n=45), linked, unsubstituted + Undecaprenyl phosphate  (cytosol)
   Genes: (g.25560.CDS.1335 or g.25560.CDS.615) and (g.25560.CDS.1304 or g.25560.CDS.489)

17. Polyglycerol-phosphate alpha-glucosyltransferase
   Prenol-45n teichoic acid + 45 UDPglucose ⇌ 45 proton + Prenol-45n teichoic acid-glucose substituted + 45 UDP  (cytosol)
   Genes: g.25560.CDS.1754 or g.25560.CDS.1156

18. Ethanolamine ammonia-lyase, EC 4.3.1.7
   Ethanolamine → acetaldehyde + Ammonium  (cytosol)
   Genes: g.25560.CDS.314

19. Ethanolamine phosphorylase
   Ethanolamine + hydrogenphosphate → (2-Aminoethyl)phosphonate + Hydrogen peroxide  (cytosol)
   Genes: g.25560.CDS.889

20. glucosamine-1-phosphate N-acetyltransferase, EC 2.3.1.157, 2.3.1.4
   Acetyl-CoA + D-Glucosamine 1-phosphate → N-Acetyl-D-glucosamine 1-phosphate + Coenzyme A + proton  (cytosol)
   Genes: 1212545.3.peg.1044

21. glutamine synthetase (uaaAgld), EC 6.3.1.2
   ATP + Ammonium + Undecaprenyl-diphospho-N-acetylmuramoyl-(N-acetylglucosamine)-L-alanyl-D-glutamyl-L-lysyl-D-alanyl-D-alanine → ADP + proton + hydrogenphosphate + Undecaprenyl-diphospho-N-acetylmuramoyl-(N-acetylglucosamine)-L-alanyl-D-glutaminyl-L-lysyl-D-alanyl-D-alanine  (cytosol)
   Genes: g.25560.CDS.2214

22. Hexadecanoyl(palmitoyl)-glycerol-3-phosphate O-acyltransferase
   Glycerol 3-phosphate + fa6coa,Iso-C16:0 CoA Isohexadecanoyl-CoA ⇌ 1-hexadecanoyl-sn-glycerol 3-phosphate + Coenzyme A  (cytosol)
   Genes: g.25560.CDS.2029 and g.25560.CDS.2289

23. isoheptadecanoyl-UDP-glucosyltransferase (monoglucosyl)
   1,2-Diisoheptadecanoyl-sn-glycerol + UDPglucose ⇌ proton + Monoglucosyl-1,2 diisoheptadecanoylglycerol + UDP  (cytosol)
   Genes: g.25560.CDS.1370

24. isoheptadecanoyl-UDP-glucosyltransferase (diglucosyl)
   Monoglucosyl-1,2 diisoheptadecanoylglycerol + UDPglucose ⇌ Diglucosyl-1,2 diisoheptadecanoylglycerol + proton + UDP  (cytosol)
   Genes: g.25560.CDS.1370

25. isoheptadecanoyl-lipoteichoic acid synthesis (n=24), linked, unsubstituted
   24 CDPglycerol + Diglucosyl-1,2 diisoheptadecanoylglycerol ⇌ 24 CMP + 24 proton + Isoheptadecanoyllipoteichoic acid (n=24), linked, unsubstituted  (cytosol)
   Genes: unknown gene

26. Isoheptadecanoyl-lipoteichoic acid synthesis n=24 linked glucose substituted
   Isoheptadecanoyllipoteichoic acid (n=24), linked, unsubstituted + 24 UDPglucose ⇌ 24 proton + Isoheptadecanoyllipoteichoic acid (n=24), linked, glucose substituted + 24 UDP  (cytosol)
   Genes: g.25560.CDS.1156 or g.25560.CDS.1754

27. Isoheptadecanoyl-lipoteichoic acid synthesis n=24 unlinked D-alanine substituted
   24 D-alanine + 24 ATP + Isoheptadecanoyllipoteichoic acid (n=24), linked, unsubstituted → 24 AMP + 24 Water + Isoheptadecanoyllipoteichoic acid (n=24), linked, D-alanine substituted + 24 Diphosphate  (cytosol)
   Genes: g.25560.CDS.516

28. isoheptadecanoyl-lipoteichoic acid synthesis (n=24), linked, N-acetylglucosamine substituted
   Isoheptadecanoyllipoteichoic acid (n=24), linked, unsubstituted + 24 UDP-N-acetyl-alpha-D-glucosamine(2-) ⇌ 24 proton + Isoheptadecanoyllipoteichoic acid (n=24), linked, N-acetyl-D-glucosamine + 24 UDP  (cytosol)
   Genes: g.25560.CDS.1382

29. isopentadecanoyl-UDP-glucosyltransferase (monoglucosyl)
   1,2-Diisopentadecanoyl-sn-glycerol + UDPglucose ⇌ proton + Monoglucosyl-1,2 diisopentadecanoylglycerol + UDP  (cytosol)
   Genes: g.25560.CDS.1370

30. isopentadecanoyl-UDP-glucosyltransferase (diglucosyl)
   Monoglucosyl-1,2 diisopentadecanoylglycerol + UDPglucose ⇌ Diglucosyl-1,2 diisopentadecanoylglycerol + proton + UDP  (cytosol)
   Genes: g.25560.CDS.1370

31. isotetradecanoyl-UDP-glucosyltransferase (monoglucosyl)
   1,2-Diisotetradecanoyl-sn-glycerol + UDPglucose ⇌ proton + Monoglucosyl-1,2 diisotetradecanoylglycerol + UDP  (cytosol)
   Genes: g.25560.CDS.1370

32. isotetradecanoyl-UDP-glucosyltransferase (diglucosyl)
   Monoglucosyl-1,2 diisotetradecanoylglycerol + UDPglucose ⇌ Diglucosyl-1,2 diisotetradecanoylglycerol + proton + UDP  (cytosol)
   Genes: g.25560.CDS.1370

33. isohexadecanoyl-UDP-glucosyltransferase (monoglucosyl)
   1,2-Diisohexadecanoyl-sn-glycerol + UDPglucose ⇌ proton + Monoglucosyl-1,2 diisohexadecanoylglycerol + UDP  (cytosol)
   Genes: g.25560.CDS.1370

34. isohexadecanoyl-UDP-glucosyltransferase (diglucosyl)
   Monoglucosyl-1,2 diisohexadecanoylglycerol + UDPglucose ⇌ Diglucosyl-1,2 diisohexadecanoylglycerol + proton + UDP  (cytosol)
   Genes: g.25560.CDS.1370

35. Myristoyl-UDP-glucosyltransferase monoglucosyl
   1,2-Diacyl-sn-glycerol (ditetradecanoyl, n-C14:0) + UDPglucose ⇌ proton + Monoglucosyl-1,2 dimyristoylglycerol + UDP  (cytosol)
   Genes: g.25560.CDS.1370

36. Myristoyl-UDP-glucosyltransferase diglucosyl
   Monoglucosyl-1,2 dimyristoylglycerol + UDPglucose ⇌ Diglucosyl-1,2 dimyristoylglycerol + proton + UDP  (cytosol)
   Genes: g.25560.CDS.1370

37. phosphoglucosamine mutase, EC 5.4.2.10
   D-Glucosamine 1-phosphate ⇌ D-Glucosamine 6-phosphate  (cytosol)
   Genes: 1212545.3.peg.1366 or 1212545.3.peg.1597

38. Palmitoyl-UDP-glucosyltransferase monoglucosyl
   1,2-Diacyl-sn-glycerol (dihexadecanoyl, n-C16:0) + UDPglucose ⇌ proton + Monoglucosyl-1,2 dipalmitoylglycerol + UDP  (cytosol)
   Genes: g.25560.CDS.1370

39. Palmitoyl-UDP-glucosyltransferase diglucosyl
   Monoglucosyl-1,2 dipalmitoylglycerol + UDPglucose ⇌ Diglucosyl-1,2 dipalmitoylglycerol + proton + UDP  (cytosol)
   Genes: g.25560.CDS.1370

40. Stearoyl-glycerol-3-phosphate O-acyltransferase
   Glycerol 3-phosphate + Stearoyl-CoA (n-C18:0CoA) → 1-octadecanoyl-sn-glycerol 3-phosphate + Coenzyme A  (cytosol)
   Genes: g.25560.CDS.2029 and g.25560.CDS.2289

41. Stearoyl-UDP-glucosyltransferase monoglucosyl
   1,2-Diacyl-sn-glycerol (dioctadecanoyl, n-C18:0) + UDPglucose → proton + Monoglucosyl-1,2 distearoylglycerol + UDP  (cytosol)
   Genes: g.25560.CDS.1370

42. Stearoyl-UDP-glucosyltransferase diglucosyl
   Monoglucosyl-1,2 distearoylglycerol + UDPglucose → Diglucosyl-1,2 distearoylglycerol + proton + UDP  (cytosol)
   Genes: g.25560.CDS.1370

43. stearoyl-lipoteichoic acid synthesis (n=24), linked, unsubstituted
   24 CDPglycerol + Diglucosyl-1,2 distearoylglycerol ⇌ 24 CMP + 24 proton + Stearoyllipoteichoic acid (n=24), linked, unsubstituted  (cytosol)
   Genes: unknown gene

44. Stearoyl-lipoteichoic acsd synthesis n=24 linked glucose substituted
   Stearoyllipoteichoic acid (n=24), linked, unsubstituted + 24 UDPglucose ⇌ 24 proton + Stearoyllipoteichoic acid (n=24), linked, glucose substituted + 24 UDP  (cytosol)
   Genes: g.25560.CDS.1754 or g.25560.CDS.1156

45. Stearoyl-lipoteichoic acid synthesis n=24 unlinked D-alanine substituted
   24 D-alanine + 24 ATP + Stearoyllipoteichoic acid (n=24), linked, unsubstituted → 24 AMP + 24 Water + 24 Diphosphate + Stearoyllipoteichoic acid (n=24), linked, D-alanine substituted  (cytosol)
   Genes: g.25560.CDS.516

46. stearoyl-lipoteichoic acid synthesis (n=24), linked, N-acetylglucosamine substituted
   Stearoyllipoteichoic acid (n=24), linked, unsubstituted + 24 UDP-N-acetyl-alpha-D-glucosamine(2-) ⇌ 24 proton + Stearoyllipoteichoic acid (n=24), linked, N-acetyl-D-glucosamine + 24 UDP  (cytosol)
   Genes: g.25560.CDS.1382

47. Tetradecanoyl-CoA(myristoyl)-glycerol-3-phosphate O-acyltransferase
   Glycerol 3-phosphate + Tetradecanoyl-CoA (n-C14:0CoA) ⇌ 1-tetradecanoyl-sn-glycerol 3-phosphate + Coenzyme A  (cytosol)
   Genes: g.25560.CDS.2289 and g.25560.CDS.2029

48. anteisoheptadecanoyl-lipoteichoic acid synthesis (n=24), linked, unsubstituted
   24 CDPglycerol + Diglucosyl-1,2 dianteisoheptadecanoylglycerol ⇌ Anteisoheptadecanoyllipoteichoic acid (n=24), linked, unsubstituted + 24 CMP + 24 proton  (cytosol)
   Genes: unknown gene

49. Anteisoheptadecanoyl-lipoteichoic acid synthesis n=24 linked glucose substituted
   Anteisoheptadecanoyllipoteichoic acid (n=24), linked, unsubstituted + 24 UDPglucose ⇌ Anteisoheptadecanoyllipoteichoic acid (n=24), linked, glucose substituted + 24 proton + 24 UDP  (cytosol)
   Genes: g.25560.CDS.1156 or g.25560.CDS.1754

50. Anteisoheptadecanoyl-lipoteichoic acid synthesis n=24 unlinked D-alanine substituted
   Anteisoheptadecanoyllipoteichoic acid (n=24), linked, unsubstituted + 24 D-alanine + 24 ATP → Anteisoheptadecanoyllipoteichoic acid (n=24), linked, D-alanine substituted + 24 AMP + 24 Water + 24 Diphosphate  (cytosol)
   Genes: g.25560.CDS.516

51. anteisoheptadecanoyl-lipoteichoic acid synthesis (n=24), linked, N-acetylglucosamine substituted
   Anteisoheptadecanoyllipoteichoic acid (n=24), linked, unsubstituted + 24 UDP-N-acetyl-alpha-D-glucosamine(2-) ⇌ Anteisoheptadecanoyllipoteichoic acid (n=24), linked, N-acetyl-D-glucosamine + 24 proton + 24 UDP  (cytosol)
   Genes: g.25560.CDS.1382

52. Myristoyl-lipoteichoic acid synthesis n=24 linked glucose substituted
   Myristoyllipoteichoic acid (n=24), linked, unsubstituted + 24 UDPglucose ⇌ 24 proton + Myristoyllipoteichoic acid (n=24), linked, glucose substituted + 24 UDP  (cytosol)
   Genes: g.25560.CDS.1156 or g.25560.CDS.1754

53. Palmitoyl-lipoteichoic acid synthesis n=24 linked glucose substituted
   Palmitoyllipoteichoic acid (n=24), linked, unsubstituted + 24 UDPglucose ⇌ 24 proton + Palmitoyllipoteichoic acid (n=24), linked, glucose substituted + 24 UDP  (cytosol)
   Genes: g.25560.CDS.1156 or g.25560.CDS.1754

54. Anteisopentadecanoyl-lipoteichoic acid synthesis n=24 linked glucose substituted
   Anteisopentadecanoyllipoteichoic acid (n=24), linked, unsubstituted + 24 UDPglucose ⇌ Anteisopentadecanoyllipoteichoic acid (n=24), linked, glucose substituted + 24 proton + 24 UDP  (cytosol)
   Genes: g.25560.CDS.1754 or g.25560.CDS.1156

55. Isotetradecanoyl-lipoteichoic acid synthesis n=24 linked glucose substituted
   Isotetradecanoyllipoteichoic acid (n=24), linked, unsubstituted + 24 UDPglucose ⇌ 24 proton + Isotetradecanoyllipoteichoic acid (n=24), linked, glucose substituted + 24 UDP  (cytosol)
   Genes: g.25560.CDS.1754 or g.25560.CDS.1156

56. Isopentadecanoyl-lipoteichoic acid synthesis n=24 linked glucose substituted
   Isopentadecanoyllipoteichoic acid (n=24), linked, unsubstituted + 24 UDPglucose ⇌ 24 proton + Isopentadecanoyllipoteichoic acid (n=24), linked, glucose substituted + 24 UDP  (cytosol)
   Genes: g.25560.CDS.1156 or g.25560.CDS.1754

57. Isohexadecanoyl-lipoteichoic acid synthesis n=24 linked glucose substituted
   Isohexadecanoyllipoteichoic acid (n=24), linked, unsubstituted + 24 UDPglucose ⇌ 24 proton + Isohexadecanoyllipoteichoic acid (n=24), linked, glucose substituted + 24 UDP  (cytosol)
   Genes: g.25560.CDS.1156 or g.25560.CDS.1754

58. Myristoyl-lipoteichoic acid synthesis n=24 unlinked D-alanine substituted
   24 D-alanine + 24 ATP + Myristoyllipoteichoic acid (n=24), linked, unsubstituted → 24 AMP + 24 Water + Myristoyllipoteichoic acid (n=24), linked, D-alanine substituted + 24 Diphosphate  (cytosol)
   Genes: g.25560.CDS.516

59. Palmitoyl-lipoteichoic acid synthesis n=24 unlinked D-alanine substituted
   24 D-alanine + 24 ATP + Palmitoyllipoteichoic acid (n=24), linked, unsubstituted → 24 AMP + 24 Water + Palmitoyllipoteichoic acid (n=24), linked, D-alanine substituted + 24 Diphosphate  (cytosol)
   Genes: g.25560.CDS.516

60. Anteisopentadecanoyl-lipoteichoic acid synthesis n=24 unlinked D-alanine substituted
   Anteisopentadecanoyllipoteichoic acid (n=24), linked, unsubstituted + 24 D-alanine + 24 ATP → Anteisopentadecanoyllipoteichoic acid (n=24), linked, D-alanine substituted + 24 AMP + 24 Water + 24 Diphosphate  (cytosol)
   Genes: g.25560.CDS.516

61. Isotetradecanoyl-lipoteichoic acid synthesis n=24 unlinked D-alanine substituted
   24 D-alanine + 24 ATP + Isotetradecanoyllipoteichoic acid (n=24), linked, unsubstituted → 24 AMP + 24 Water + Isotetradecanoyllipoteichoic acid (n=24), linked, D-alanine substituted + 24 Diphosphate  (cytosol)
   Genes: g.25560.CDS.516

62. Isopentadecanoyl-lipoteichoic acid synthesis n=24 unlinked D-alanine substituted
   24 D-alanine + 24 ATP + Isopentadecanoyllipoteichoic acid (n=24), linked, unsubstituted → 24 AMP + 24 Water + Isopentadecanoyllipoteichoic acid (n=24), linked, D-alanine substituted + 24 Diphosphate  (cytosol)
   Genes: g.25560.CDS.516

63. Isohexadecanoyl-lipoteichoic acid synthesis n=24 unlinked D-alanine substituted
   24 D-alanine + 24 ATP + Isohexadecanoyllipoteichoic acid (n=24), linked, unsubstituted → 24 AMP + 24 Water + Isohexadecanoyllipoteichoic acid (n=24), linked, D-alanine substituted + 24 Diphosphate  (cytosol)
   Genes: g.25560.CDS.516

64. myristoyl-lipoteichoic acid synthesis (n=24), linked, N-acetylglucosamine substituted
   Myristoyllipoteichoic acid (n=24), linked, unsubstituted + 24 UDP-N-acetyl-alpha-D-glucosamine(2-) ⇌ 24 proton + Myristoyllipoteichoic acid (n=24), linked, N-acetyl-D-glucosamine + 24 UDP  (cytosol)
   Genes: g.25560.CDS.1382

65. palmitoyl-lipoteichoic acid synthesis (n=24), linked, N-acetylglucosamine substituted
   Palmitoyllipoteichoic acid (n=24), linked, unsubstituted + 24 UDP-N-acetyl-alpha-D-glucosamine(2-) ⇌ 24 proton + Palmitoyllipoteichoic acid (n=24), linked, N-acetyl-D-glucosamine + 24 UDP  (cytosol)
   Genes: g.25560.CDS.1382

66. anteisopentadecanoyl-lipoteichoic acid synthesis (n=24), linked, N-acetylglucosamine substituted
   Anteisopentadecanoyllipoteichoic acid (n=24), linked, unsubstituted + 24 UDP-N-acetyl-alpha-D-glucosamine(2-) ⇌ Anteisopentadecanoyllipoteichoic acid (n=24), linked, N-acetyl-D-glucosamine + 24 proton + 24 UDP  (cytosol)
   Genes: g.25560.CDS.1382

67. isotetradecanoyl-lipoteichoic acid synthesis (n=24), linked, N-acetylglucosamine substituted
   Isotetradecanoyllipoteichoic acid (n=24), linked, unsubstituted + 24 UDP-N-acetyl-alpha-D-glucosamine(2-) ⇌ 24 proton + Isotetradecanoyllipoteichoic acid (n=24), linked, N-acetyl-D-glucosamine + 24 UDP  (cytosol)
   Genes: g.25560.CDS.1382

68. isopentadecanoyl-lipoteichoic acid synthesis (n=24), linked, N-acetylglucosamine substituted
   Isopentadecanoyllipoteichoic acid (n=24), linked, unsubstituted + 24 UDP-N-acetyl-alpha-D-glucosamine(2-) ⇌ 24 proton + Isopentadecanoyllipoteichoic acid (n=24), linked, N-acetyl-D-glucosamine + 24 UDP  (cytosol)
   Genes: g.25560.CDS.1382

69. isohexadecanoyl-lipoteichoic acid synthesis (n=24), linked, N-acetylglucosamine substituted
   Isohexadecanoyllipoteichoic acid (n=24), linked, unsubstituted + 24 UDP-N-acetyl-alpha-D-glucosamine(2-) ⇌ 24 proton + Isohexadecanoyllipoteichoic acid (n=24), linked, N-acetyl-D-glucosamine + 24 UDP  (cytosol)
   Genes: g.25560.CDS.1382

70. UDP-N-acetylenolpyruvoylglucosamine reductase, EC 1.3.1.98
   proton + Nicotinamide adenine dinucleotide phosphate - reduced + UDP-N-acetyl-3-O-(1-carboxyvinyl)-D-glucosamine → Nicotinamide adenine dinucleotide phosphate + UDP-N-acetylmuramate  (cytosol)
   Genes: g.25560.CDS.1306 or g.25560.CDS.1930

71. UDP-N-acetylmuramoyl-L-alanine synthetase, EC 6.3.2.8
   L-alanine + ATP + UDP-N-acetylmuramate → ADP + proton + hydrogenphosphate + UDP-N-acetylmuramoyl-L-alanine  (cytosol)
   Genes: g.25560.CDS.1520

72. UDP-N-acetylmuramoyl-L-alanyl-D-glutamate synthetase, EC 6.3.2.9
   ATP + D-Glutamate + UDP-N-acetylmuramoyl-L-alanine → ADP + proton + hydrogenphosphate + UDP-N-acetylmuramoyl-L-alanyl-D-glutamate  (cytosol)
   Genes: g.25560.CDS.2197

73. UDP-N-acetylmuramoyl-L-alanyl-D-glutamyl-meso-2,6-diaminopimelate synthetase, EC 6.3.2.13
   meso-2,6-Diaminoheptanedioate + ATP + UDP-N-acetylmuramoyl-L-alanyl-D-glutamate → ADP + proton + hydrogenphosphate + UDP-N-acetylmuramoyl-L-alanyl-D-gamma-glutamyl-meso-2,6-diaminopimelate  (cytosol)
   Genes: unknown gene

74. UDP-N-acetylmuramoyl-L-alanyl-D-glutamyl-meso-2,6-diaminopimeloyl-D-alanyl-D-alanine synthetase, EC 6.3.2.10
   D-Alanyl-D-alanine + ATP + UDP-N-acetylmuramoyl-L-alanyl-D-gamma-glutamyl-meso-2,6-diaminopimelate → ADP + proton + hydrogenphosphate + UDP-N-acetylmuramoyl-L-alanyl-D-glutamyl-meso-2,6-diaminopimeloyl-D-alanyl-D-alanine  (cytosol)
   Genes: g.25560.CDS.692

75. Undecaprenyl diphosphate synthase, EC 2.5.1, 2.5.1.31, 2.5.1.
   Farnesyl diphosphate + 8 Isopentenyl diphosphate → 8 Diphosphate + Undecaprenyl diphosphate  (cytosol)
   Genes: g.25560.CDS.2340

76. URFGTT, EC 2.1.1.163, 2.1.1.201
   2-Octaprenyl-6-methoxy-1,4-benzoquinone + S-Adenosyl-L-methionine → 2-Octaprenyl-3-methyl-6-methoxy-1,4-benzoquinone + S-Adenosyl-L-homocysteine + proton  (cytosol)
   Genes: g.25560.CDS.1555